A KEGG organism pathway
Organism: Francisella tularensis subsp. tularensis FSC198 (Prokaryotes > Bacteria > other Gammaproteobacteria > Francisella)
Genes are placed on KEGG's reference pathway by orthology. The organism may not use every step.

## Reaction sequence 1 (genes listed for only part of it)
(1) GTP => Formamidopyrimidine nucleoside triphosphate. GTP + H2O <=> Formamidopyrimidine nucleoside triphosphate (R00428, EC 3.5.4.16). Catalysed by GTP cyclohydrolase IA: folE (FTF0951c).
(2) Formamidopyrimidine nucleoside triphosphate => 2,5-Diaminopyrimidine nucleoside triphosphate. Formamidopyrimidine nucleoside triphosphate + H2O <=> 2,5-Diaminopyrimidine nucleoside triphosphate + Formate (R05046, EC 3.5.4.16). Catalysed by GTP cyclohydrolase IA: folE.
(3) 2,5-Diaminopyrimidine nucleoside triphosphate <=> 2,5-Diamino-6-(5'-triphosphoryl-3',4'-trihydroxy-2'-oxopentyl)-amino-4-oxopyrimidine (R05048, EC 3.5.4.16). Catalysed by GTP cyclohydrolase IA: folE.
(4) 2,5-Diamino-6-(5'-triphosphoryl-3',4'-trihydroxy-2'-oxopentyl)-amino-4-oxopyrimidine => 7,8-Dihydroneopterin 3'-triphosphate. 7,8-Dihydroneopterin 3'-triphosphate + H2O <=> 2,5-Diamino-6-(5'-triphosphoryl-3',4'-trihydroxy-2'-oxopentyl)-amino-4-oxopyrimidine (R04639, EC 3.5.4.16). Catalysed by GTP cyclohydrolase IA: folE.
(5) 7,8-Dihydroneopterin 3'-triphosphate => Dihydroneopterin phosphate. Reaction R04638. No gene is listed for this step.
(6) Dihydroneopterin phosphate => 7,8-Dihydroneopterin. Reaction R04621. No gene is listed for this step.
(7) 7,8-Dihydroneopterin => 6-(Hydroxymethyl)-7,8-dihydropterin. 7,8-Dihydroneopterin <=> Glycolaldehyde + 6-(Hydroxymethyl)-7,8-dihydropterin (R03504, EC 4.1.2.25). Catalysed by 7,8-dihydroneopterin aldolase/epimerase/oxygenase: folB (FTF0943c).
(8) 6-(Hydroxymethyl)-7,8-dihydropterin => 6-Hydroxymethyl-7,8-dihydropterin diphosphate. ATP + 6-(Hydroxymethyl)-7,8-dihydropterin <=> AMP + 6-Hydroxymethyl-7,8-dihydropterin diphosphate (R03503, EC 2.7.6.3). Catalysed by 2-amino-4-hydroxy-6-hydroxymethyldihydropteridine diphosphokinase / dihydropteroate synthase: folK (FTF0942c).
(9) From the product of step 7: 6-(Hydroxymethyl)-7,8-dihydropterin => Dihydropteroate. 6-(Hydroxymethyl)-7,8-dihydropterin + 4-Aminobenzoate <=> Dihydropteroate + H2O (R03066, EC 2.5.1.15). Catalysed by 2-amino-4-hydroxy-6-hydroxymethyldihydropteridine diphosphokinase / dihydropteroate synthase: folK.
(10) From the product of step 8: 6-Hydroxymethyl-7,8-dihydropterin diphosphate => Dihydropteroate. 6-Hydroxymethyl-7,8-dihydropterin diphosphate + 4-Aminobenzoate <=> Diphosphate + Dihydropteroate (R03067, EC 2.5.1.15). Catalysed by 2-amino-4-hydroxy-6-hydroxymethyldihydropteridine diphosphokinase / dihydropteroate synthase: folK.
(11) Dihydropteroate => Dihydrofolate. ATP + Dihydropteroate + L-Glutamate <=> ADP + Orthophosphate + Dihydrofolate (R02237, EC 6.3.2.12, 6.3.2.17). Catalysed by dihydrofolate synthase / folylpolyglutamate synthase: folC (FTF0371c).
(12) Dihydrofolate <=> Tetrahydrofolate. Tetrahydrofolate + NAD+ <=> Dihydrofolate + NADH + H+ (R00936, EC 1.5.1.3). Catalysed by dihydrofolate reductase: folA (FTF0312c). Alternatively: Tetrahydrofolate + NADP+ <=> Dihydrofolate + NADPH + H+ (R00939, EC 1.5.1.3). Catalysed by dihydrofolate reductase: folA.

## Further reactions
GTP => 2,5-Diamino-6-(5-phospho-D-ribosylamino)pyrimidin-4(3H)-one. GTP + 4 H2O <=> Formate + 2,5-Diamino-6-(5-phospho-D-ribosylamino)pyrimidin-4(3H)-one + 2 Orthophosphate (R00425, EC 3.5.4.25). Catalysed by 3,4-dihydroxy 2-butanone 4-phosphate synthase / GTP cyclohydrolase II: ribA (FTF1673).
7,8-Dihydroneopterin => 7,8-Dihydroxanthopterin. 7,8-Dihydroneopterin + Oxygen <=> 7,8-Dihydroxanthopterin + Formate + Glycolaldehyde (R11037, EC 1.13.11.81). Catalysed by 7,8-dihydroneopterin aldolase/epimerase/oxygenase: folB.
7,8-Dihydroneopterin <=> 7,8-Dihydromonapterin (R11073, EC 5.1.99.8). Catalysed by 7,8-dihydroneopterin aldolase/epimerase/oxygenase: folB.
Dihydrofolate <=> Folate. Dihydrofolate + NAD+ <=> Folate + NADH + H+ (R02235, EC 1.5.1.3). Catalysed by dihydrofolate reductase: folA.
Folate => Tetrahydrofolate. Tetrahydrofolate + 2 NAD+ <=> Folate + 2 NADH + 2 H+ (R00937, EC 1.5.1.3). Catalysed by dihydrofolate reductase: folA.
Tetrahydrofolate <=> THF-L-glutamate. ATP + Tetrahydrofolate + L-Glutamate <=> ADP + Orthophosphate + THF-L-glutamate (R00942, EC 6.3.2.17). Catalysed by dihydrofolate synthase / folylpolyglutamate synthase: folC.
Folate => Tetrahydrofolate. Tetrahydrofolate + 2 NADP+ <=> Folate + 2 NADPH + 2 H+ (R00940, EC 1.5.1.3). Catalysed by dihydrofolate reductase: folA.
Dihydrofolate <=> Folate. Dihydrofolate + NADP+ <=> Folate + NADPH + H+ (R02236, EC 1.5.1.3). Catalysed by dihydrofolate reductase: folA.
7,8-Dihydrobiopterin => Tetrahydrobiopterin. Tetrahydrobiopterin + NADP+ <=> 7,8-Dihydrobiopterin + NADPH + H+ (R11765, EC 1.5.1.3). Catalysed by dihydrofolate reductase: folA.
Chorismate => 4-Amino-4-deoxychorismate. Chorismate + L-Glutamine <=> 4-Amino-4-deoxychorismate + L-Glutamate (R01716, EC 2.6.1.85). Catalysed by para-aminobenzoate synthetase / 4-amino-4-deoxychorismate lyase: FTF0945.
4-Amino-4-deoxychorismate => 4-Aminobenzoate. 4-Amino-4-deoxychorismate <=> 4-Aminobenzoate + Pyruvate (R05553, EC 4.1.3.38). Catalysed by para-aminobenzoate synthetase / 4-amino-4-deoxychorismate lyase: FTF0945.
THF-polyglutamate <=> THF-polyglutamate. ATP + THF-polyglutamate(n) + L-Glutamate <=> ADP + Orthophosphate + THF-polyglutamate(n+1) (R04241, EC 6.3.2.17). Catalysed by dihydrofolate synthase / folylpolyglutamate synthase: folC.

This pathway is Folate biosynthesis - Francisella tularensis subsp. tularensis FSC198.
KEGG pathway ftf00790
Class: Metabolism > Metabolism of cofactors and vitamins
